PS_utrecht_gapfilled_RCH2-D-Mannitol (NJPBioInfoProjects/bf768_final_project_psimiae_database): Pyrimidine metabolism
Organism: an organism or community that the file does not name
20 reactions.
The model file names no subsystems; reactions are grouped by the subsystem or pathway that their identifiers have in BiGG, VMH, KEGG or MetaCyc, so a group may be only a fragment of its pathway.

1. Carbamoyl-phosphate:L-aspartate carbamoyltransferase (rxn01018_c0), EC 2.1.3.2
   L-Aspartate + Carbamoylphosphate → H+ + N-Carbamoyl-L-aspartate + Phosphate  (cytosol)
   Rhea 20016; KEGG R01397; MetaNetX MNXR96080

2. (S)-Dihydroorotate amidohydrolase (rxn01465_c0), EC 3.5.2.3
   N-Carbamoyl-L-aspartate + H+ → S-Dihydroorotate + H2O  (cytosol)
   Rhea 24299; KEGG R01993; MetaNetX MNXR97428

3. Fumarate dependent DHORD (rxn13251_c0), EC 1.3.98.1
   S-Dihydroorotate + Fumarate → Succinate + Orotate  (cytosol)
   Rhea 30060; KEGG R01867

4. Orotidine-5'-phosphate:diphosphate phospho-alpha-D-ribosyl-transferase (rxn01362_c0), EC 2.4.2.10
   PRPP + Orotate → PPi + Orotidylic acid + H+  (cytosol)
   Rhea 10383; KEGG R01870; MetaNetX MNXR102231

5. orotidine-5'-phosphate carboxy-lyase (UMP-forming) (rxn00710_c0), EC 4.1.1.23
   H+ + Orotidylic acid → CO2 + UMP  (cytosol)
   Rhea 11599, 11597; KEGG R00965; MetaNetX MNXR102190

6. UDP-glucose glucophosphohydrolase (rxn00212_c0), EC 3.6.1.45, 3.6.1.9, 3.6.1.8
   2 H+ + Glucose-1-phosphate + UMP → UDP-glucose + H2O  (cytosol)
   KEGG R00287; MetaNetX MNXR105070

7. UMP:diphosphate phospho-alpha-D-ribosyltransferase (rxn00711_c0), EC 2.4.2.9
   UMP + PPi + H+ → Uracil + PRPP  (cytosol)
   Rhea 13020; KEGG R00966; MetaNetX MNXR105142

8. deoxyuridine:orthophosphate 2-deoxy-D-ribosyltransferase (rxn01799_c0), EC 2.4.2.1, 2.4.2.23, 2.4.2.4, 2.4.2.3
   Uracil + deoxyribose-1-phosphate → Phosphate + Deoxyuridine  (cytosol)
   Rhea 22827; KEGG R02484; MetaNetX MNXR138258, MNXR97818

9. ATP:deoxyuridine 5'-phosphotransferase (rxn01518_c0), EC 2.7.1.21
   ATP + Deoxyuridine → H+ + ADP + dUMP  (cytosol)
   Rhea 28209, 28207; KEGG R02099; MetaNetX MNXR97817

10. 5,10-methylenetetrahydrofolate,NADPH:dUMP C-methyltransferase (rxn04464_c0), EC 2.1.1.148
   FADH2 + 5-10-Methylenetetrahydrofolate + dUMP → dTMP + H+ + FAD + Tetrahydrofolate  (cytosol)
   Rhea 29046; KEGG R06613; MetaNetX MNXR142099, MNXR139463

11. ATP:dTMP phosphotransferase (rxn01513_c0), EC 2.7.4.12, 2.7.4.9, 2.7.4.13
   dTMP + ATP + H+ → dTDP + ADP  (cytosol)
   Rhea 13520, 13518; KEGG R02094; MetaNetX MNXR97804

12. ATP:dTDP phosphotransferase (rxn01512_c0), EC 2.7.4.6
   ATP + dTDP → TTP + ADP  (cytosol)
   Rhea 27683, 27685; KEGG R02093; MetaNetX MNXR141917, MNXR101937

13. ATP:UMP phosphotransferase (rxn00119_c0), EC 2.7.4.22, 2.7.4.14, 2.7.4.4
   H+ + ATP + UMP → ADP + UDP  (cytosol)
   Rhea 24403, 24401; KEGG R00158; MetaNetX MNXR105118

14. (S)-dihydroorotate:NAD+ oxidoreductase (rxn01361_c0), EC 1.3.1.14, 1.3.3.2
   NAD + S-Dihydroorotate → NADH + H+ + Orotate  (cytosol)
   Rhea 13516; KEGG R01869; MetaNetX MNXR97424

15. ATP:CMP phosphotransferase (rxn00364_c0), EC 2.7.4.25, 2.7.4.14
   H+ + ATP + CMP → CDP + ADP  (cytosol)
   Rhea 11601, 11603; KEGG R00512; MetaNetX MNXR97047

16. ATP:CDP phosphotransferase (rxn00409_c0), EC 2.7.4.6
   ATP + CDP → CTP + ADP  (cytosol)
   Rhea 25240, 25238; KEGG R00570; MetaNetX MNXR101936

17. 2'-Deoxycytidine diphosphate:oxidized-thioredoxin 2'-oxidoreductase (rxn06076_c0), EC 1.17.4.1
   CDP + trdrd → trdox + dCDP + H2O  (cytosol)
   Rhea 28040, 28041; KEGG R02024; MetaNetX MNXR104064

18. ATP:dCDP phosphotransferase (rxn01673_c0), EC 2.7.4.6
   ATP + dCDP → dCTP + ADP  (cytosol)
   Rhea 27679, 27681; KEGG R02326; MetaNetX MNXR101939

19. ATP:UDP phosphotransferase (rxn00117_c0), EC 2.7.4.6
   UDP + ATP → ADP + UTP  (cytosol)
   Rhea 25101, 25099; KEGG R00156; MetaNetX MNXR101935

20. UTP:ammonia ligase(ADP-forming) (rxn00410_c0), EC 6.3.4.2
   ATP + NH3 + UTP → 2 H+ + ADP + Phosphate + CTP  (cytosol)
   Rhea 16598, 16600; KEGG R00571; MetaNetX MNXR96944